Tetracycline biosynthesis in Maricaulis maris (strain MCS10)
Subsystem of Path2Models BMID000000141864, a genome-scale metabolic model of Maricaulis maris (strain MCS10). It holds 1 reaction and 4 genes.
The model assigns no subsystems; reactions are grouped by the KEGG pathway of their KEGG reaction, so a group may be only a fragment of its pathway. Arrows are two-way because the pipeline did not curate directions.

reaction | equation | compartment | EC | gene rule | PMID
Acetyl-CoA:carbon-dioxide ligase (ADP-forming) | H(+) + malonyl-CoA(5-) + ADP + phosphate <-> acetyl-CoA(4-) + ATP + bicarbonate | intracellular | 6.4.1.2 | Mmar10_0089 or Mmar10_1265 or Mmar10_1266 or Mmar10_2270 | -

Genes: Mmar10_0089, Mmar10_1265, Mmar10_1266, Mmar10_2270